Cardiolipin Biosynthesis CL(18:0/14:0/22:5(7Z,10Z,13Z,16Z,19Z)/18:1(9Z)) (SMP0289374)

Organism: Mus musculus
Category: Metabolite Pathway / Metabolic

Description:
Cardiolipin (CL) is an important component of the inner mitochondrial membrane where it constitutes about 20% of the total lipid composition. It is essential for the optimal function of numerous enzymes that are involved in mitochondrial energy metabolism (Wikipedia). Cardiolipin biosynthesis occurs mainly in the mitochondria, but there also exists an alternative synthesis route for CDP-diacylglycerol that takes place in the endoplasmic reticulum. This second route may supplement this pathway. All membrane-localized enzymes are coloured dark green in the image. First, dihydroxyacetone phosphate (or glycerone phosphate) from glycolysis is used by the cytosolic enzyme glycerol-3-phosphate dehydrogenase [NAD(+)] to synthesize sn-glycerol 3-phosphate. Second, the mitochondrial outer membrane enzyme glycerol-3-phosphate acyltransferase esterifies an acyl-group to the sn-1 position of sn-glycerol 3-phosphate to form 1-acyl-sn-glycerol 3-phosphate (lysophosphatidic acid or LPA). Third, the enzyme 1-acyl-sn-glycerol-3-phosphate acyltransferase converts LPA into phosphatidic acid (PA or 1,2-diacyl-sn-glycerol 3-phosphate) by esterifying an acyl-group to the sn-2 position of the glycerol backbone. PA is then transferred to the inner mitochondrial membrane to continue cardiolipin synthesis. Fourth, magnesium-dependent phosphatidate cytidylyltransferase catalyzes the conversion of PA into CDP-diacylglycerol. Fifth, CDP-diacylglycerol--glycerol-3-phosphate 3-phosphatidyltransferase synthesizes phosphatidylglycerophosphate (PGP). Sixth, phosphatidylglycerophosphatase and protein-tyrosine phosphatase dephosphorylates PGP to form phosphatidylglycerol (PG). Last, cardiolipin synthase catalyzes the synthesis of cardiolipin by transferring a phosphatidyl group from a second CDP-diacylglycerol to PG. It requires a divalent metal cation cofactor.

References:
PMID 3027100, PMID 3755721, PMID 3015943, PMID 1721057, PMID 16682971, PMID 16141072